Pathway: Metabolic pathways - Moraxella sp. DOX410 (part 3 of 4)
KEGG pathway mow01100
Organism: Moraxella sp. DOX410 (Prokaryotes > Bacteria > other Gammaproteobacteria > Moraxella)
Derived from the reference map by orthology, which does not show that the pathway is active here.
Only part of this genome's gene assignments is listed here.

KDO2-lipid A biosynthesis, Raetz pathway, LpxL-LpxM type (module M00060, partly present)
Step 6: Lipid A disaccharide <=> 2,3,2'3'-Tetrakis(3-hydroxytetradecanoyl)-D-glucosaminyl-1,6-beta-D-glucosamine 1,4'-bisphosphate. ATP + Lipid A disaccharide <=> ADP + 2,3,2'3'-Tetrakis(3-hydroxytetradecanoyl)-D-glucosaminyl-1,6-beta-D-glucosamine 1,4'-bisphosphate (R04657, EC 2.7.1.130). Catalysed by tetraacyldisaccharide 4'-kinase: lpxK (RNZ41_05325).
Step 7: 2,3,2'3'-Tetrakis(3-hydroxytetradecanoyl)-D-glucosaminyl-1,6-beta-D-glucosamine 1,4'-bisphosphate <=> 3-Deoxy-D-manno-octulosonyl-lipid IV(A). Reaction R04658.
Step 8: 3-Deoxy-D-manno-octulosonyl-lipid IV(A) <=> KDO2-lipid IVA. Reaction R05074.
Step 9: KDO2-lipid IVA <=> Lauroyl-KDO2-lipid IV(A). Dodecanoyl-[acyl-carrier protein] + KDO2-lipid IVA <=> Lauroyl-KDO2-lipid IV(A) + Acyl-carrier protein (R05146, EC 2.3.1.241). Catalysed by Kdo2-lipid IVA lauroyltransferase/acyltransferase: RNZ41_07455.
Step 10: Lauroyl-KDO2-lipid IV(A) <=> KDO2-lipid A. Reaction R05075.

Pentose phosphate pathway (Pentose phosphate cycle) (module M00004, partly present)
Step 1: beta-D-Glucose 6-phosphate <=> D-Glucono-1,5-lactone 6-phosphate. Reaction R02736 or R10907.
Step 2: D-Glucono-1,5-lactone 6-phosphate <=> 6-Phospho-D-gluconate. Reaction R02035.
Step 3: 6-Phospho-D-gluconate <=> D-Ribulose 5-phosphate. Reaction R01528 or R10221.
Step 4: D-Ribulose 5-phosphate <=> D-Xylulose 5-phosphate. Reaction R01529 (rpe), as in step 4 of module M00007.
Step 5: From the product of step 3: D-Ribulose 5-phosphate <=> D-Ribose 5-phosphate. Reaction R01056 (rpiA), as in step 5 of module M00007.
Step 6: D-Ribose 5-phosphate + D-Xylulose 5-phosphate <=> Sedoheptulose 7-phosphate + D-Glyceraldehyde 3-phosphate. Reaction R01641 (tkt), as in step 3 of module M00007.
Step 7: Sedoheptulose 7-phosphate + D-Glyceraldehyde 3-phosphate <=> D-Erythrose 4-phosphate + D-Fructose 6-phosphate. Reaction R08575.
Step 8: D-Erythrose 4-phosphate + D-Xylulose 5-phosphate <=> D-Fructose 6-phosphate + D-Glyceraldehyde 3-phosphate. Reaction R01067 (tkt), as in step 1 of module M00007.
Step 9: D-Fructose 6-phosphate <=> alpha-D-Glucose 6-phosphate. alpha-D-Glucose 6-phosphate <=> D-Fructose 6-phosphate (R13199, EC 5.3.1.9). Catalysed by glucose-6-phosphate isomerase: pgi (RNZ41_01225).
Step 10: alpha-D-Glucose 6-phosphate <=> beta-D-Glucose 6-phosphate (R02739, EC 5.3.1.9). Catalysed by glucose-6-phosphate isomerase: pgi.

Pimeloyl-ACP biosynthesis, BioC-BioH pathway, malonyl-ACP => pimeloyl-ACP (module M00572, partly present)
Step 1: Malonyl-[acyl-carrier protein] <=> Malonyl-[acp] methyl ester. Reaction R09543.
Step 2: Malonyl-[acp] methyl ester <=> 3-Ketoglutaryl-[acp] methyl ester. Malonyl-[acp] methyl ester + Malonyl-[acyl-carrier protein] <=> 3-Ketoglutaryl-[acp] methyl ester + CO2 + Acyl-carrier protein (R10115, EC 2.3.1.179). Catalysed by 3-oxoacyl-[acyl-carrier-protein] synthase II: fabF.
Step 3: 3-Ketoglutaryl-[acp] methyl ester <=> 3-Hydroxyglutaryl-[acp] methyl ester. 3-Ketoglutaryl-[acp] methyl ester + NADPH + H+ <=> 3-Hydroxyglutaryl-[acp] methyl ester + NADP+ (R10116, EC 1.1.1.100). Catalysed by 3-oxoacyl-[acyl-carrier protein] reductase: RNZ41_04695.
Step 4: 3-Hydroxyglutaryl-[acp] methyl ester <=> Enoylglutaryl-[acp] methyl ester. 3-Hydroxyglutaryl-[acp] methyl ester <=> Enoylglutaryl-[acp] methyl ester + H2O (R10117, EC 4.2.1.59). Catalysed by 3-hydroxyacyl-[acyl-carrier-protein] dehydratase: fabZ.
Step 5: Enoylglutaryl-[acp] methyl ester <=> Glutaryl-[acp] methyl ester. Reaction R10118.
Step 6: Glutaryl-[acp] methyl ester <=> 3-Ketopimeloyl-[acp] methyl ester. Glutaryl-[acp] methyl ester + Malonyl-[acyl-carrier protein] <=> 3-Ketopimeloyl-[acp] methyl ester + CO2 + Acyl-carrier protein (R10119, EC 2.3.1.179). Catalysed by 3-oxoacyl-[acyl-carrier-protein] synthase II: fabF.
Step 7: 3-Ketopimeloyl-[acp] methyl ester <=> 3-Hydroxypimeloyl-[acp] methyl ester. 3-Ketopimeloyl-[acp] methyl ester + NADPH + H+ <=> 3-Hydroxypimeloyl-[acp] methyl ester + NADP+ (R10120, EC 1.1.1.100). Catalysed by 3-oxoacyl-[acyl-carrier protein] reductase: RNZ41_04695.
Step 8: 3-Hydroxypimeloyl-[acp] methyl ester <=> Enoylpimeloyl-[acp] methyl ester. 3-Hydroxypimeloyl-[acp] methyl ester <=> Enoylpimeloyl-[acp] methyl ester + H2O (R10121, EC 4.2.1.59). Catalysed by 3-hydroxyacyl-[acyl-carrier-protein] dehydratase: fabZ.
Step 9: Enoylpimeloyl-[acp] methyl ester <=> Pimeloyl-[acyl-carrier protein] methyl ester. Reaction R10122.
Step 10: Pimeloyl-[acyl-carrier protein] methyl ester <=> Pimeloyl-[acyl-carrier protein]. Reaction R09725.

Pyridoxal phosphate biosynthesis, erythrose-4P => pyridoxal-P (module M00124, partly present)
Step 1: D-Erythrose 4-phosphate <=> 4-Phospho-D-erythronate. Reaction R01825.
Step 2: 4-Phospho-D-erythronate <=> 2-Oxo-3-hydroxy-4-phosphobutanoate. Reaction R04210.
Step 3: 2-Oxo-3-hydroxy-4-phosphobutanoate <=> O-Phospho-4-hydroxy-L-threonine. O-Phospho-4-hydroxy-L-threonine + 2-Oxoglutarate <=> 2-Oxo-3-hydroxy-4-phosphobutanoate + L-Glutamate (R05085, EC 2.6.1.52). Catalysed by phosphoserine aminotransferase: serC.
Step 4: O-Phospho-4-hydroxy-L-threonine <=> 2-Amino-3-oxo-4-phosphonooxybutyrate. O-Phospho-4-hydroxy-L-threonine + NAD+ <=> 2-Amino-3-oxo-4-phosphonooxybutyrate + NADH + H+ (R05681, EC 1.1.1.262). Catalysed by 4-hydroxythreonine-4-phosphate dehydrogenase: pdxA (RNZ41_04465).
Step 5: 2-Amino-3-oxo-4-phosphonooxybutyrate <=> 3-Amino-2-oxopropyl phosphate. 2-Amino-3-oxo-4-phosphonooxybutyrate <=> 3-Amino-2-oxopropyl phosphate + CO2 (R07406, EC 1.1.1.262). Catalysed by 4-hydroxythreonine-4-phosphate dehydrogenase: pdxA.
Step 6: 3-Amino-2-oxopropyl phosphate <=> Pyridoxine phosphate. 3-Amino-2-oxopropyl phosphate + 1-Deoxy-D-xylulose 5-phosphate <=> Pyridoxine phosphate + Orthophosphate + 2 H2O (R05838, EC 2.6.99.2). Catalysed by pyridoxine 5-phosphate synthase: pdxJ (RNZ41_00950).
Step 7: Pyridoxine phosphate <=> Pyridoxal phosphate. Pyridoxine phosphate + Oxygen <=> Hydrogen peroxide + Pyridoxal phosphate (R00278, EC 1.4.3.5). Catalysed by pyridoxamine 5'-phosphate oxidase: pdxH (RNZ41_05925).

Ornithine-ammonia cycle (module M00978, partly present)
Step 1: Ammonia <=> L-Glutamine. ATP + L-Glutamate + Ammonia <=> ADP + Orthophosphate + L-Glutamine (R00253, EC 6.3.1.2). Catalysed by glutamine synthetase: glnA (RNZ41_06495).
Step 2: L-Glutamine <=> Carbamoyl phosphate. 2 ATP + L-Glutamine + HCO3- + H2O <=> 2 ADP + Orthophosphate + L-Glutamate + Carbamoyl phosphate (R00575, EC 6.3.5.5). Catalysed by carbamoyl-phosphate synthase large subunit: carB (RNZ41_08975); carbamoyl-phosphate synthase small subunit: carA (RNZ41_08965).
Step 3: Carbamoyl phosphate <=> L-Citrulline. Reaction R01398 (argF), as in step 1 of module M00844.
Step 4: L-Citrulline <=> N-(L-Arginino)succinate. Reaction R01954 (argG), as in step 2 of module M00844.
Step 5: N-(L-Arginino)succinate <=> L-Arginine. Reaction R01086 (argH), as in step 3 of module M00844.
Step 6: L-Arginine <=> CO2 + Ammonia. Reaction R13308.

NAD biosynthesis, aspartate => quinolinate => NAD (module M00115, partly present)
Step 1: L-Aspartate <=> Iminoaspartate. L-Aspartate + Oxygen <=> Iminoaspartate + Hydrogen peroxide (R00481, EC 1.4.3.16). Catalysed by L-aspartate oxidase: nadB (RNZ41_09040).
Step 2: Iminoaspartate <=> Quinolinate. Quinolinate + 2 H2O + Orthophosphate <=> Iminoaspartate + Glycerone phosphate (R04292, EC 2.5.1.72). Catalysed by quinolinate synthase: nadA (RNZ41_08020).
Step 3: Quinolinate <=> Nicotinate D-ribonucleotide. Nicotinate D-ribonucleotide + Diphosphate + CO2 <=> Quinolinate + 5-Phospho-alpha-D-ribose 1-diphosphate (R03348, EC 2.4.2.19). Catalysed by nicotinate-nucleotide pyrophosphorylase (carboxylating): nadC (RNZ41_09240).
Step 4: Nicotinate D-ribonucleotide <=> Deamino-NAD+. ATP + Nicotinate D-ribonucleotide <=> Diphosphate + Deamino-NAD+ (R03005, EC 2.7.7.1, 2.7.7.18). Catalysed by nicotinate-nucleotide adenylyltransferase: nadD (RNZ41_02910); HTH-type transcriptional regulator, transcriptional repressor of NAD biosynthesis genes: nadR (RNZ41_07780).
Step 5: Deamino-NAD+ <=> NAD+. Reaction R00189 or R00257.

Molybdenum cofactor biosynthesis, GTP => molybdenum cofactor (module M00880, partly present)
Step 1: GTP <=> (8S)-3',8-Cyclo-7,8-dihydroguanosine 5'-triphosphate. GTP + S-Adenosyl-L-methionine + Reduced acceptor <=> (8S)-3',8-Cyclo-7,8-dihydroguanosine 5'-triphosphate + 5'-Deoxyadenosine + L-Methionine + Acceptor (R09394, EC 4.1.99.22). Catalysed by GTP 3',8-cyclase: moaA (RNZ41_10150), moaA (RNZ41_11295).
Step 2: (8S)-3',8-Cyclo-7,8-dihydroguanosine 5'-triphosphate <=> Precursor Z. (8S)-3',8-Cyclo-7,8-dihydroguanosine 5'-triphosphate + H2O <=> Precursor Z + Diphosphate (R11372, EC 4.6.1.17). Catalysed by cyclic pyranopterin monophosphate synthase: moaC (RNZ41_10145), moaC (RNZ41_11315).
Step 3: Precursor Z <=> Molybdopterin. Precursor Z + 2 Thiocarboxy-[sulfur-carrier protein] <=> Molybdopterin + 2 Sulfur-carrier protein (R09395, EC 2.8.1.12). Catalysed by molybdopterin synthase catalytic subunit: RNZ41_10135, RNZ41_11325.
Step 4: Molybdopterin <=> Adenylated molybdopterin. ATP + Molybdopterin <=> Diphosphate + Adenylated molybdopterin (R09726, EC 2.7.7.75). Catalysed by molybdopterin adenylyltransferase: moaB (RNZ41_08450), moaB (RNZ41_11305).
Step 5: Adenylated molybdopterin <=> Molybdoenzyme molybdenum cofactor. Reaction R09735.

Pyrimidine ribonucleotide biosynthesis, UMP => UDP/UTP,CDP/CTP (module M00052, partly present)
Step 1: UMP <=> UDP. ATP + UMP <=> ADP + UDP (R00158, EC 2.7.4.22). Catalysed by uridylate kinase: pyrH (RNZ41_06125).
Step 2: UDP <=> UTP. ATP + UDP <=> ADP + UTP (R00156, EC 2.7.4.6). Catalysed by nucleoside-diphosphate kinase: ndk.
Step 3: UTP <=> CTP. Reaction R00571 or R00573.
Step 4: CTP <=> CDP. ATP + CDP <=> ADP + CTP (R00570, EC 2.7.4.6). Catalysed by nucleoside-diphosphate kinase: ndk.

C1-unit interconversion, prokaryotes (module M00140, partly present)
Step 1: Tetrahydrofolate <=> 5,10-Methylenetetrahydrofolate. 5,10-Methylenetetrahydrofolate + Glycine + H2O <=> Tetrahydrofolate + L-Serine (R00945, EC 2.1.2.1). Catalysed by glycine hydroxymethyltransferase: glyA (RNZ41_09415).
Step 2: 5,10-Methylenetetrahydrofolate <=> 5,10-Methenyltetrahydrofolate. 5,10-Methylenetetrahydrofolate + NADP+ <=> 5,10-Methenyltetrahydrofolate + NADPH (R01220, EC 1.5.1.5). Catalysed by methylenetetrahydrofolate dehydrogenase (NADP+) / methenyltetrahydrofolate cyclohydrolase: folD (RNZ41_03880).
Step 3: 5,10-Methenyltetrahydrofolate <=> 10-Formyltetrahydrofolate. 5,10-Methenyltetrahydrofolate + H2O <=> 10-Formyltetrahydrofolate + H+ (R01655, EC 3.5.4.9). Catalysed by methylenetetrahydrofolate dehydrogenase (NADP+) / methenyltetrahydrofolate cyclohydrolase: folD.
Step 4: 10-Formyltetrahydrofolate <=> Tetrahydrofolate. Reaction R00943.

Isoleucine biosynthesis, pyruvate => 2-oxobutanoate (module M00535, partly present)
Step 1: Pyruvate <=> (R)-2-Methylmalate. Reaction R07399.
Step 2: (R)-2-Methylmalate <=> 2-Methylmaleate. (R)-2-Methylmalate <=> 2-Methylmaleate + H2O (R03896, EC 4.2.1.35). Catalysed by 3-isopropylmalate/(R)-2-methylmalate dehydratase large subunit: leuC; 3-isopropylmalate/(R)-2-methylmalate dehydratase small subunit: leuD.
Step 3: 2-Methylmaleate <=> D-erythro-3-Methylmalate. 2-Methylmaleate + H2O <=> D-erythro-3-Methylmalate (R03898, EC 4.2.1.35). Catalysed by 3-isopropylmalate/(R)-2-methylmalate dehydratase large subunit: leuC; 3-isopropylmalate/(R)-2-methylmalate dehydratase small subunit: leuD.
Step 4: D-erythro-3-Methylmalate <=> 2-Oxobutanoate. 2-Oxobutanoate + CO2 + NADH + H+ <=> D-erythro-3-Methylmalate + NAD+ (R00994, EC 1.1.1.85). Catalysed by 3-isopropylmalate dehydrogenase: leuB.

Fatty acid biosynthesis, initiation (module M00082, partly present)
Step 1: Acetyl-CoA <=> Malonyl-CoA. ATP + Acetyl-CoA + HCO3- <=> ADP + Orthophosphate + Malonyl-CoA (R00742, EC 6.4.1.2). Catalysed by acetyl-CoA carboxylase, biotin carboxylase subunit: accC (RNZ41_05750); acetyl-CoA carboxylase carboxyl transferase subunit alpha: RNZ41_01660; acetyl-CoA carboxylase carboxyl transferase subunit beta: accD (RNZ41_08155); acetyl-CoA carboxylase biotin carboxyl carrier protein: accB (RNZ41_05745).
Step 2: Malonyl-CoA <=> Malonyl-[acyl-carrier protein]. Malonyl-CoA + Acyl-carrier protein <=> CoA + Malonyl-[acyl-carrier protein] (R01626, EC 2.3.1.39). Catalysed by [acyl-carrier-protein] S-malonyltransferase: fabD (RNZ41_01550).
Step 3: From the substrate of step 1: Acetyl-CoA <=> Acetyl-[acyl-carrier protein]. Reaction R01624.
Step 4: Acetyl-[acyl-carrier protein] + Malonyl-[acyl-carrier protein] <=> Acetoacetyl-[acp]. Reaction R04355 (fabF), as in step 1 of module M00083.

Thiamine biosynthesis, archaea, AIR (+ NAD+) => TMP/TPP (module M00896, partly present)
Step 1: Glycine + NAD+ <=> ADP-5-ethyl-4-methylthiazole-2-carboxylate. Reaction R12026.
Step 2: ADP-5-ethyl-4-methylthiazole-2-carboxylate <=> 2-(2-Carboxy-4-methylthiazol-5-yl)ethyl phosphate. Reaction R10711.
Step 3: New starting compound: Aminoimidazole ribotide <=> 4-Amino-2-methyl-5-(phosphooxymethyl)pyrimidine. Aminoimidazole ribotide + S-Adenosyl-L-methionine <=> 4-Amino-2-methyl-5-(phosphooxymethyl)pyrimidine + 5'-Deoxyadenosine + L-Methionine + Formate + CO (R03472, EC 4.1.99.17). Catalysed by phosphomethylpyrimidine synthase: thiC (RNZ41_00120).
Step 4: 4-Amino-2-methyl-5-(phosphooxymethyl)pyrimidine <=> 4-Amino-5-hydroxymethyl-2-methylpyrimidine diphosphate. Reaction R04509.
Step 5: 4-Amino-5-hydroxymethyl-2-methylpyrimidine diphosphate + 2-(2-Carboxy-4-methylthiazol-5-yl)ethyl phosphate <=> Thiamin monophosphate. 4-Amino-5-hydroxymethyl-2-methylpyrimidine diphosphate + 2-(2-Carboxy-4-methylthiazol-5-yl)ethyl phosphate <=> Thiamin monophosphate + Diphosphate + CO2 (R10712, EC 2.5.1.3). Catalysed by thiamine-phosphate pyrophosphorylase: thiE (RNZ41_05215).
Step 6: Thiamin monophosphate <=> Thiamin diphosphate. ATP + Thiamin monophosphate <=> ADP + Thiamin diphosphate (R00617, EC 2.7.4.16). Catalysed by thiamine-monophosphate kinase: thiL (RNZ41_00830).

Methionine degradation (module M00035, partly present)
Step 1: L-Methionine <=> S-Adenosyl-L-methionine. Orthophosphate + Diphosphate + S-Adenosyl-L-methionine <=> ATP + L-Methionine + H2O (R00177, EC 2.5.1.6). Catalysed by S-adenosylmethionine synthetase: metK (RNZ41_04270).
Step 2: S-Adenosyl-L-methionine <=> S-Adenosyl-L-homocysteine. Reaction R04858.
Step 3: S-Adenosyl-L-homocysteine <=> L-Homocysteine. S-Adenosyl-L-homocysteine + H2O <=> Adenosine + L-Homocysteine (R00192, EC 3.13.2.1). Catalysed by adenosylhomocysteinase: ahcY (RNZ41_06670).
Step 4: L-Serine + L-Homocysteine <=> L-Cystathionine. Reaction R01290.

C4-dicarboxylic acid cycle, NADP - malic enzyme type (module M00172, partly present)
Step 1: Phosphoenolpyruvate <=> Oxaloacetate. Orthophosphate + Oxaloacetate <=> H2O + Phosphoenolpyruvate + CO2 (R00345, EC 4.1.1.31). Catalysed by phosphoenolpyruvate carboxylase: ppc (RNZ41_06255).
Step 2: Oxaloacetate <=> (S)-Malate. Reaction R00343.
Step 3: (S)-Malate <=> Pyruvate + CO2. (S)-Malate + NADP+ <=> Pyruvate + CO2 + NADPH + H+ (R00216, EC 1.1.1.40). Catalysed by malate dehydrogenase (oxaloacetate-decarboxylating)(NADP+): RNZ41_05730.
Step 4: Pyruvate <=> Phosphoenolpyruvate. Reaction R00206.

UDP-GalNAcA biosynthesis, UDP-GlcNAc => UDP-GalNAcA (module M01036, partly present)
Step 1: UDP-N-acetyl-alpha-D-glucosamine <=> UDP-N-acetyl-2-amino-2-deoxy-D-glucuronate. UDP-N-acetyl-alpha-D-glucosamine + 2 NAD+ + H2O <=> UDP-N-acetyl-2-amino-2-deoxy-D-glucuronate + 2 NADH + 2 H+ (R00421, EC 1.1.1.136). Catalysed by UDP-N-acetyl-D-glucosamine/UDP-N-acetyl-D-galactosamine dehydrogenase: tviB (RNZ41_04745).
Step 2: UDP-N-acetyl-2-amino-2-deoxy-D-glucuronate <=> UDP-N-acetyl-D-galactosaminuronic acid. Reaction R08706.
Step 3: From the substrate of step 1: UDP-N-acetyl-alpha-D-glucosamine <=> UDP-N-acetyl-D-galactosamine. Reaction R00418.
Step 4: UDP-N-acetyl-D-galactosamine <=> UDP-N-acetyl-D-galactosaminuronic acid. UDP-N-acetyl-D-galactosamine + 2 NAD+ + H2O <=> UDP-N-acetyl-D-galactosaminuronic acid + 2 NADH + 2 H+ (R06894, EC 1.1.1.-). Catalysed by UDP-N-acetyl-D-glucosamine/UDP-N-acetyl-D-galactosamine dehydrogenase: tviB.

Further reactions
3-Hydroxypropionyl-CoA <=> Propenoyl-CoA. 3-Hydroxypropionyl-CoA <=> Propenoyl-CoA + H2O (R03045, EC 4.2.1.17). Catalysed by 3-hydroxyacyl-CoA dehydrogenase / enoyl-CoA hydratase / 3-hydroxybutyryl-CoA epimerase: RNZ41_01890; 3-hydroxyacyl-CoA dehydrogenase / enoyl-CoA hydratase / 3-hydroxybutyryl-CoA epimerase / enoyl-CoA isomerase: fadB.
3-Oxo-OPC8-CoA <=> OPC6-CoA. OPC6-CoA + Acetyl-CoA <=> CoA + 3-Oxo-OPC8-CoA (R07891, EC 2.3.1.16). Catalysed by acetyl-CoA acyltransferase: fadA.
3-Oxo-OPC6-CoA <=> OPC4-CoA. OPC4-CoA + Acetyl-CoA <=> CoA + 3-Oxo-OPC6-CoA (R07895, EC 2.3.1.16). Catalysed by acetyl-CoA acyltransferase: fadA.
3-Oxo-OPC4-CoA <=> (+)-7-Isojasmonic acid CoA. (+)-7-Isojasmonic acid CoA + Acetyl-CoA <=> CoA + 3-Oxo-OPC4-CoA (R07899, EC 2.3.1.16). Catalysed by acetyl-CoA acyltransferase: fadA.
2-Oxoglutarate <=> L-Glutamate. L-Glutamate + NADP+ + H2O <=> 2-Oxoglutarate + Ammonia + NADPH + H+ (R00248, EC 1.4.1.13, 1.4.1.4). Catalysed by glutamate dehydrogenase (NADP+): gdhA (RNZ41_00080); glutamate synthase (NADPH) large chain: gltB (RNZ41_08040).
D-Glyceraldehyde 3-phosphate <=> Glycerone phosphate (R01015, EC 5.3.1.1). Catalysed by triosephosphate isomerase (TIM): tpiA (RNZ41_01115).
D-Glyceraldehyde 3-phosphate + Glycerone phosphate <=> D-Fructose 1,6-bisphosphate. D-Fructose 1,6-bisphosphate <=> Glycerone phosphate + D-Glyceraldehyde 3-phosphate (R01068, EC 4.1.2.13). Catalysed by fructose-bisphosphate aldolase, class II: fba (RNZ41_05760).
D-Erythrose 4-phosphate + Glycerone phosphate <=> Sedoheptulose 1,7-bisphosphate. Sedoheptulose 1,7-bisphosphate <=> Glycerone phosphate + D-Erythrose 4-phosphate (R01829, EC 4.1.2.13). Catalysed by fructose-bisphosphate aldolase, class II: fba.
5'-Methylthioadenosine <=> S-Methyl-5-thio-D-ribose 1-phosphate. 5'-Methylthioadenosine + Orthophosphate <=> Adenine + S-Methyl-5-thio-D-ribose 1-phosphate (R01402, EC 2.4.2.28). Catalysed by purine-nucleoside/S-methyl-5'-thioadenosine phosphorylase / adenosine deaminase: pgeF (RNZ41_05830).
3-Phospho-D-glycerate <=> 2-Phospho-D-glycerate. 2-Phospho-D-glycerate <=> 3-Phospho-D-glycerate (R01518, EC 5.4.2.12). Catalysed by 2,3-bisphosphoglycerate-independent phosphoglycerate mutase: gpmI (RNZ41_04420).
2-Phospho-D-glycerate <=> Phosphoenolpyruvate. 2-Phospho-D-glycerate <=> Phosphoenolpyruvate + H2O (R00658, EC 4.2.1.11). Catalysed by enolase 1/2/3: eno (RNZ41_08760).
L-Lysine <=> D-Lysine (R00460, EC 5.1.1.10). Catalysed by amino-acid racemase: alr (RNZ41_04560).
2-Phosphoglycolate <=> Glycolate. 2-Phosphoglycolate + H2O <=> Glycolate + Orthophosphate (R01334, EC 3.1.3.18). Catalysed by phosphoglycolate phosphatase: RNZ41_00140, RNZ41_02260.
Guanosine <=> alpha-D-Ribose 1-phosphate. Guanosine + Orthophosphate <=> Guanine + alpha-D-Ribose 1-phosphate (R02147, EC 2.4.2.1). Catalysed by purine-nucleoside/S-methyl-5'-thioadenosine phosphorylase / adenosine deaminase: pgeF.
GTP <=> 2,5-Diamino-6-(5-phospho-D-ribosylamino)pyrimidin-4(3H)-one. GTP + 4 H2O <=> Formate + 2,5-Diamino-6-(5-phospho-D-ribosylamino)pyrimidin-4(3H)-one + 2 Orthophosphate (R00425, EC 3.5.4.25). Catalysed by GTP cyclohydrolase II: ribA (RNZ41_02505); 3,4-dihydroxy 2-butanone 4-phosphate synthase / GTP cyclohydrolase II: ribBA (RNZ41_10240).
2,5-Diamino-6-(5-phospho-D-ribosylamino)pyrimidin-4(3H)-one <=> 5-Amino-6-(5'-phosphoribosylamino)uracil. 2,5-Diamino-6-(5-phospho-D-ribosylamino)pyrimidin-4(3H)-one + H2O <=> 5-Amino-6-(5'-phosphoribosylamino)uracil + Ammonia (R03459, EC 3.5.4.26). Catalysed by diaminohydroxyphosphoribosylaminopyrimidine deaminase / 5-amino-6-(5-phosphoribosylamino)uracil reductase: ribD (RNZ41_00030).
5-Amino-6-(5'-phosphoribosylamino)uracil <=> 5-Amino-6-(5'-phospho-D-ribitylamino)uracil. 5-Amino-6-(5'-phospho-D-ribitylamino)uracil + NADP+ <=> 5-Amino-6-(5'-phosphoribosylamino)uracil + NADPH + H+ (R03458, EC 1.1.1.193). Catalysed by diaminohydroxyphosphoribosylaminopyrimidine deaminase / 5-amino-6-(5-phosphoribosylamino)uracil reductase: ribD.
D-Ribulose 5-phosphate <=> L-3,4-Dihydroxybutan-2-one 4-phosphate. D-Ribulose 5-phosphate <=> L-3,4-Dihydroxybutan-2-one 4-phosphate + Formate (R07281, EC 4.1.99.12). Catalysed by 3,4-dihydroxy 2-butanone 4-phosphate synthase / GTP cyclohydrolase II: ribBA.
5-Amino-6-(1-D-ribitylamino)uracil + L-3,4-Dihydroxybutan-2-one 4-phosphate <=> 6,7-Dimethyl-8-(D-ribityl)lumazine. 5-Amino-6-(1-D-ribitylamino)uracil + L-3,4-Dihydroxybutan-2-one 4-phosphate <=> 6,7-Dimethyl-8-(D-ribityl)lumazine + 2 H2O + Orthophosphate (R04457, EC 2.5.1.78). Catalysed by 6,7-dimethyl-8-ribityllumazine synthase: ribE (RNZ41_00820).
1,4-Dihydroxy-2-naphthoate + all-trans-Polyprenyl diphosphate <=> Demethylmenaquinol. all-trans-Polyprenyl diphosphate + 1,4-Dihydroxy-2-naphthoate <=> Demethylmenaquinol + Diphosphate + CO2 (R10757, EC 2.5.1.74). Catalysed by 1,4-dihydroxy-2-naphthoate polyprenyltransferase: menA (RNZ41_09905).
Demethylmenaquinol <=> Menaquinol. Demethylmenaquinol + S-Adenosyl-L-methionine <=> Menaquinol + S-Adenosyl-L-homocysteine (R09736, EC 2.1.1.163). Catalysed by demethylmenaquinone methyltransferase / 2-methoxy-6-polyprenyl-1,4-benzoquinol methylase: ubiE (RNZ41_05535).
4-Hydroxybenzoate + all-trans-Polyprenyl diphosphate <=> 4-Hydroxy-3-polyprenylbenzoate. all-trans-Polyprenyl diphosphate + 4-Hydroxybenzoate <=> 4-Hydroxy-3-polyprenylbenzoate + Diphosphate (R05000, EC 2.5.1.39). Catalysed by 4-hydroxybenzoate polyprenyltransferase: ubiA (RNZ41_02565).
2-Polyprenyl-6-hydroxyphenol <=> 2-Polyprenyl-6-methoxyphenol. 2-Polyprenyl-6-hydroxyphenol + S-Adenosyl-L-methionine <=> 2-Polyprenyl-6-methoxyphenol + S-Adenosyl-L-homocysteine (R08769, EC 2.1.1.222). Catalysed by 2-polyprenyl-6-hydroxyphenyl methylase / 3-demethylubiquinone-9 3-methyltransferase: ubiG (RNZ41_00360).
2-Methoxy-6-all-trans-polyprenyl-1,4-benzoquinol <=> 5-Methoxy-2-methyl-3-(all-trans-polyprenyl)benzene-1,4-diol. S-Adenosyl-L-methionine + 2-Methoxy-6-all-trans-polyprenyl-1,4-benzoquinol <=> S-Adenosyl-L-homocysteine + 5-Methoxy-2-methyl-3-(all-trans-polyprenyl)benzene-1,4-diol (R09737, EC 2.1.1.201). Catalysed by demethylmenaquinone methyltransferase / 2-methoxy-6-polyprenyl-1,4-benzoquinol methylase: ubiE.
3-Demethylubiquinol <=> Ubiquinol. S-Adenosyl-L-methionine + 3-Demethylubiquinol <=> S-Adenosyl-L-homocysteine + Ubiquinol (R12657, EC 2.1.1.64). Catalysed by 2-polyprenyl-6-hydroxyphenyl methylase / 3-demethylubiquinone-9 3-methyltransferase: ubiG.
L-Homoserine <=> O-Succinyl-L-homoserine. Succinyl-CoA + L-Homoserine <=> CoA + O-Succinyl-L-homoserine (R01777, EC 2.3.1.46). Catalysed by homoserine O-acetyltransferase/O-succinyltransferase: RNZ41_09670.
L-Homocysteine <=> L-Methionine. 5-Methyltetrahydrofolate + L-Homocysteine <=> Tetrahydrofolate + L-Methionine (R00946, EC 2.1.1.13). Catalysed by 5-methyltetrahydrofolate--homocysteine methyltransferase: metH (RNZ41_01790).
5-Carboxy-2-pentenoyl-CoA <=> (3S)-3-Hydroxyadipyl-CoA. 5-Carboxy-2-pentenoyl-CoA + H2O <=> (3S)-3-Hydroxyadipyl-CoA (R06942, EC 4.2.1.17). Catalysed by 3-hydroxyacyl-CoA dehydrogenase / enoyl-CoA hydratase / 3-hydroxybutyryl-CoA epimerase: RNZ41_01890; 3-hydroxyacyl-CoA dehydrogenase / enoyl-CoA hydratase / 3-hydroxybutyryl-CoA epimerase / enoyl-CoA isomerase: fadB.
(3S)-3-Hydroxyadipyl-CoA <=> 3-Oxoadipyl-CoA. (3S)-3-Hydroxyadipyl-CoA + NAD+ <=> 3-Oxoadipyl-CoA + NADH + H+ (R06941, EC 1.1.1.35). Catalysed by 3-hydroxyacyl-CoA dehydrogenase / enoyl-CoA hydratase / 3-hydroxybutyryl-CoA epimerase: RNZ41_01890; 3-hydroxyacyl-CoA dehydrogenase / enoyl-CoA hydratase / 3-hydroxybutyryl-CoA epimerase / enoyl-CoA isomerase: fadB.
3-Oxoadipyl-CoA <=> Succinyl-CoA. Succinyl-CoA + Acetyl-CoA <=> CoA + 3-Oxoadipyl-CoA (R00829, EC 2.3.1.16). Catalysed by acetyl-CoA acyltransferase: fadA.
Coproporphyrin III <=> Fe-coproporphyrin III. Fe-coproporphyrin III + 2 H+ <=> Coproporphyrin III + Fe2+ (R11329, EC 4.99.1.9). Catalysed by protoporphyrin/coproporphyrin ferrochelatase: hemH.
3-Methylbutanoyl-CoA <=> 3-Methylcrotonyl-CoA. 3-Methylbutanoyl-CoA + FAD <=> 3-Methylcrotonyl-CoA + FADH2 (R04095, EC 1.3.8.7). Catalysed by acyl-CoA dehydrogenase: RNZ41_06840.
3-Methylcrotonyl-CoA <=> 3-Methylglutaconyl-CoA. ATP + 3-Methylcrotonyl-CoA + HCO3- <=> ADP + Orthophosphate + 3-Methylglutaconyl-CoA (R04138, EC 6.4.1.4). Catalysed by 3-methylcrotonyl-CoA carboxylase alpha subunit: RNZ41_00430.
D-Mannose 6-phosphate <=> D-Mannose 1-phosphate (R01818, EC 5.4.2.8). Catalysed by phosphomannomutase: RNZ41_00350.
N-Acetyl-L-citrulline <=> L-Citrulline. N-Acetyl-L-citrulline + H2O <=> Acetate + L-Citrulline (R09107, EC 3.5.1.16). Catalysed by acetylornithine deacetylase: argE.
Anthraniloyl-CoA <=> 2-Methylquinolin-4-ol. Anthraniloyl-CoA + 2 Malonyl-CoA <=> 2-Methylquinolin-4-ol + 3 CO2 + 3 CoA (R12049, EC 2.3.1.-). Catalysed by acyl carrier protein: acpP (RNZ41_01560).
Indoleglycerol phosphate <=> Indole. Indoleglycerol phosphate <=> Indole + D-Glyceraldehyde 3-phosphate (R02340, EC 4.2.1.20). Catalysed by tryptophan synthase alpha chain: trpA (RNZ41_08160).
3-Methyl-2-oxobutanoic acid <=> 2-Dehydropantoate. 5,10-Methylenetetrahydrofolate + 3-Methyl-2-oxobutanoic acid + H2O <=> Tetrahydrofolate + 2-Dehydropantoate (R01226, EC 2.1.2.11). Catalysed by 3-methyl-2-oxobutanoate hydroxymethyltransferase: panB (RNZ41_00320).
Pantetheine 4'-phosphate <=> Dephospho-CoA. ATP + Pantetheine 4'-phosphate <=> Diphosphate + Dephospho-CoA (R03035, EC 2.7.7.3). Catalysed by pantetheine-phosphate adenylyltransferase: coaD (RNZ41_07740).
5,10-Methylenetetrahydrofolate <=> 5-Methyltetrahydrofolate. 5-Methyltetrahydrofolate + NAD+ <=> 5,10-Methylenetetrahydrofolate + NADH + H+ (R07168, EC 1.5.1.54). Catalysed by methylenetetrahydrofolate reductase (NADH): metF (RNZ41_06675).
Adenosine <=> Inosine. Adenosine + H2O <=> Inosine + Ammonia (R01560, EC 3.5.4.4). Catalysed by purine-nucleoside/S-methyl-5'-thioadenosine phosphorylase / adenosine deaminase: pgeF.
Inosine <=> Hypoxanthine. Inosine + Orthophosphate <=> Hypoxanthine + alpha-D-Ribose 1-phosphate (R01863, EC 2.4.2.1). Catalysed by purine-nucleoside/S-methyl-5'-thioadenosine phosphorylase / adenosine deaminase: pgeF.
Thiamin monophosphate <=> Thiamine. Thiamin monophosphate + H2O <=> Thiamine + Orthophosphate (R02135, EC 3.1.3.100). Catalysed by ribosome biogenesis GTPase / thiamine phosphate phosphatase: rsgA (RNZ41_03930).
UDP-N-acetyl-alpha-D-glucosamine <=> UDP-2-acetamido-2,6-dideoxy-beta-L-arabino-hexos-4-ulose. UDP-N-acetyl-alpha-D-glucosamine <=> UDP-2-acetamido-2,6-dideoxy-beta-L-arabino-hexos-4-ulose + H2O (R09697, EC 4.2.1.115). Catalysed by UDP-N-acetylglucosamine 4,6-dehydratase: pseB (RNZ41_03170).
Carbamoyl phosphate <=> N-Carbamoyl-L-aspartate. Carbamoyl phosphate + L-Aspartate <=> Orthophosphate + N-Carbamoyl-L-aspartate (R01397, EC 2.1.3.2). Catalysed by aspartate carbamoyltransferase catalytic subunit: RNZ41_06175.
Orotate + 5-Phospho-alpha-D-ribose 1-diphosphate <=> Orotidine 5'-phosphate. Orotidine 5'-phosphate + Diphosphate <=> Orotate + 5-Phospho-alpha-D-ribose 1-diphosphate (R01870, EC 2.4.2.10). Catalysed by orotate phosphoribosyltransferase: pyrE (RNZ41_09225).
Orotidine 5'-phosphate <=> UMP. Orotidine 5'-phosphate <=> UMP + CO2 (R00965, EC 4.1.1.23). Catalysed by orotidine-5'-phosphate decarboxylase: pyrF (RNZ41_07295).
L-Threonine <=> 2-Oxobutanoate. L-Threonine <=> 2-Oxobutanoate + Ammonia (R00996, EC 4.3.1.19). Catalysed by threonine dehydratase: ilvA (RNZ41_06445).
1-(2-Carboxyphenylamino)-1-deoxy-D-ribulose 5-phosphate <=> Indoleglycerol phosphate. 1-(2-Carboxyphenylamino)-1-deoxy-D-ribulose 5-phosphate <=> Indoleglycerol phosphate + CO2 + H2O (R03508, EC 4.1.1.48). Catalysed by indole-3-glycerol phosphate synthase: trpC (RNZ41_06510).
Indoleglycerol phosphate <=> L-Tryptophan. L-Serine + Indoleglycerol phosphate <=> L-Tryptophan + D-Glyceraldehyde 3-phosphate + H2O (R02722, EC 4.2.1.20). Catalysed by tryptophan synthase alpha chain: trpA.
(2R)-3-Sulfolactate <=> 3-Sulfopyruvate. (2R)-3-Sulfolactate + NAD+ <=> 3-Sulfopyruvate + NADH + H+ (R07136, EC 1.1.1.37). Catalysed by malate dehydrogenase: RNZ41_02690.
L-Tyrosine <=> 3-(4-Hydroxyphenyl)pyruvate. L-Tyrosine + 2-Oxoglutarate <=> 3-(4-Hydroxyphenyl)pyruvate + L-Glutamate (R00734, EC 2.6.1.9). Catalysed by histidinol-phosphate aminotransferase: hisC.
(R)-Pantoate + beta-Alanine <=> Pantothenate. ATP + (R)-Pantoate + beta-Alanine <=> AMP + Diphosphate + Pantothenate (R02473, EC 6.3.2.1). Catalysed by pantoate--beta-alanine ligase: panC (RNZ41_00315).
O-Phospho-L-homoserine <=> L-Threonine. O-Phospho-L-homoserine + H2O <=> L-Threonine + Orthophosphate (R01466, EC 4.2.3.1). Catalysed by threonine synthase: thrC (RNZ41_00055).
Dephospho-CoA <=> CoA. ATP + Dephospho-CoA <=> ADP + CoA (R00130, EC 2.7.1.24). Catalysed by dephospho-CoA kinase: coaE (RNZ41_01150).
Acetoacetate <=> (R)-3-Hydroxybutanoate. (R)-3-Hydroxybutanoate + NAD+ <=> Acetoacetate + NADH + H+ (R01361, EC 1.1.1.30). Catalysed by 3-hydroxybutyrate dehydrogenase: RNZ41_07110.
L-Serine <=> Pyruvate. L-Serine <=> Pyruvate + Ammonia (R00220, EC 4.3.1.19). Catalysed by threonine dehydratase: ilvA.
8-Amino-7-(carboxyamino)nonanoate <=> Dethiobiotin. 8-Amino-7-(carboxyamino)nonanoate + ATP <=> Dethiobiotin + ADP + Orthophosphate (R12934, EC 6.3.3.3). Catalysed by dethiobiotin synthetase: bioD.
Sulfate <=> Adenylyl sulfate. ATP + Sulfate <=> Diphosphate + Adenylyl sulfate (R00529, EC 2.7.7.4). Catalysed by sulfate adenylyltransferase: sat (RNZ41_05060).
UDP-alpha-D-galactose <=> UDP-glucose. UDP-glucose <=> UDP-alpha-D-galactose (R00291, EC 5.1.3.2). Catalysed by UDP-glucose 4-epimerase: galE (RNZ41_01235).
sn-Glycerol 3-phosphate <=> 1-Acyl-sn-glycerol 3-phosphate. sn-Glycerol 3-phosphate + Acyl-CoA <=> 1-Acyl-sn-glycerol 3-phosphate + CoA (R00851, EC 2.3.1.15). Catalysed by glycerol-3-phosphate O-acyltransferase: plsB (RNZ41_10255).
(S)-1-Pyrroline-5-carboxylate <=> L-Proline. L-Proline + NAD+ <=> (S)-1-Pyrroline-5-carboxylate + NADH + H+ (R01248, EC 1.5.1.2). Catalysed by pyrroline-5-carboxylate reductase: proC.
4-Amino-5-hydroxymethyl-2-methylpyrimidine diphosphate + 4-Methyl-5-(2-phosphooxyethyl)thiazole <=> Thiamin monophosphate. 4-Amino-5-hydroxymethyl-2-methylpyrimidine diphosphate + 4-Methyl-5-(2-phosphooxyethyl)thiazole <=> Diphosphate + Thiamin monophosphate (R03223, EC 2.5.1.3). Catalysed by thiamine-phosphate pyrophosphorylase: thiE.
Isocitrate <=> Citrate. Citrate <=> Isocitrate (R01324, EC 4.2.1.3). Catalysed by aconitate hydratase 2 / 2-methylisocitrate dehydratase: acnB.
L-Ornithine <=> D-Ornithine (R00672, EC 5.1.1.10). Catalysed by amino-acid racemase: alr.
L-Arogenate <=> L-Phenylalanine. L-Arogenate <=> L-Phenylalanine + H2O + CO2 (R00691, EC 4.2.1.51). Catalysed by chorismate mutase / prephenate dehydratase: pheA.
